One subsystem of AGORA2 Salmonella enterica subsp enterica serovar Agona str SH08SF124, a genome-scale metabolic model of Salmonella enterica subsp enterica serovar Agona str SH08SF124, version 2.01: 3 reactions and 1 gene.

reaction | equation | compartment | EC | gene rule | PMID
3-fluorocyclohexadiene-cis,cis-1,2-diol-1-carboxylate:NAD+oxidoreductase (decarboxylating) | 3-Fluorocyclohexadiene-cis,cis-1,2-diol-1-carboxylate + NAD+ -> 3-Fluorocatechol + CO2 + NADH | cytosol | - | WP_001112174.1 | -
4-fluorocyclohexadiene-cis,cis-1,2-diol-1-carboxylate:NAD+oxidoreductase (decarboxylating) | 4-Fluorocyclohexadiene-cis,cis-1,2-diol-1-carboxylate + NAD+ <-> 4-Fluorocatechol + CO2 + NADH | cytosol | - | WP_001112174.1 | -
5-Fluorocyclohexadiene-cis,cis-1,2-diol-1-carboxylate:NAD+oxidoreductase (decarboxylating) | 5-Fluorocyclohexadiene-cis,cis-1,2-diol-1-carboxylate + NAD+ <-> 4-Fluorocatechol + CO2 + NADH | cytosol | - | WP_001112174.1 | -

Subsystem: Fluorobenzoate degradation